blankName (saracardoso/Metabolic_Models): Fatty acid biosynthesis (unsaturated)
Organism: Homo sapiens
32 reactions and 15 genes.

reaction | equation | compartment | EC | gene rule | PMID
MAR02305 | H+ + malonyl-CoA + oleoyl-CoA -> 3-oxo-11-cis-eicosenoyl-CoA + CO2 + CoA | cytosol | 2.3.1.199 | ELOVL5 or ELOVL1 or ELOVL4 or ELOVL3 or ELOVL7 or ELOVL6 or ELOVL2 | 10970790
MAR02307 | 3-oxo-11-cis-eicosenoyl-CoA + H+ + NADPH -> 3(S)-hydroxy-11-cis-eicosenoyl-CoA + NADP+ | cytosol | 1.1.1.330 | HSD17B12 | 10970790
MAR02309 | 3(S)-hydroxy-11-cis-eicosenoyl-CoA -> H2O + trans,cis-2,11-eicosadienoyl-CoA | cytosol | 4.2.1.134 | HACD3 or HIGD2A or HACD1 or HACD4 or HACD2 | 10970790
MAR02311 | H+ + NADPH + trans,cis-2,11-eicosadienoyl-CoA -> (11Z)-eicosenoyl-CoA + NADP+ | cytosol | 1.3.1.93 | TECR or TECRL | 10970790
MAR02315 | (11Z)-eicosenoyl-CoA + H+ + malonyl-CoA -> 3-oxo-13cis-docosenoyl-CoA + CO2 + CoA | cytosol | 2.3.1.199 | ELOVL5 or ELOVL1 or ELOVL4 or ELOVL3 or ELOVL7 or ELOVL6 or ELOVL2 | 10970790
MAR02317 | 3-oxo-13cis-docosenoyl-CoA + H+ + NADPH -> 3(S)-hydroxy-13-cis-docosenoyl-CoA + NADP+ | cytosol | 1.1.1.330 | HSD17B12 | 10970790
MAR02319 | 3(S)-hydroxy-13-cis-docosenoyl-CoA -> H2O + trans,cis-2,13-docosadienoyl-CoA | cytosol | 4.2.1.134 | HACD3 or HIGD2A or HACD1 or HACD4 or HACD2 | 10970790
MAR02321 | H+ + NADPH + trans,cis-2,13-docosadienoyl-CoA -> (13Z)-docosenoyl-CoA + NADP+ | cytosol | 1.3.1.93 | TECR or TECRL | 10970790
MAR02324 | (13Z)-docosenoyl-CoA + H+ + malonyl-CoA -> 3-oxo-cis-15-tetracosaenoyl-CoA + CO2 + CoA | cytosol | 2.3.1.199 | ELOVL5 or ELOVL1 or ELOVL4 or ELOVL3 or ELOVL7 or ELOVL6 or ELOVL2 | 10970790
MAR02326 | 3-oxo-cis-15-tetracosaenoyl-CoA + H+ + NADPH -> 3(S)-hydroxy-cis-15-tetracosaenoyl-CoA + NADP+ | cytosol | 1.1.1.330 | HSD17B12 | 10970790
MAR02328 | 3(S)-hydroxy-cis-15-tetracosaenoyl-CoA -> H2O + trans,cis-2,15-tetracosadienoyl-CoA | cytosol | 4.2.1.134 | HACD3 or HIGD2A or HACD1 or HACD4 or HACD2 | 10970790
MAR02330 | H+ + NADPH + trans,cis-2,15-tetracosadienoyl-CoA -> (15Z)-tetracosenoyl-CoA + NADP+ | cytosol | 1.3.1.93 | TECR or TECRL | 10970790
MAR02332 | (15Z)-tetracosenoyl-CoA + H+ + malonyl-CoA -> 3-oxo-hexacosenoyl-CoA + CO2 + CoA | cytosol | 2.3.1.199 | ELOVL5 or ELOVL1 or ELOVL4 or ELOVL3 or ELOVL7 or ELOVL6 or ELOVL2 | 10970790
MAR02334 | 3-oxo-hexacosenoyl-CoA + H+ + NADPH -> 3(S)-hydroxy-hexacosenoyl-CoA + NADP+ | cytosol | 1.1.1.330 | HSD17B12 | 10970790
MAR02336 | 3(S)-hydroxy-hexacosenoyl-CoA -> H2O + trans,cis-2,17-hexacosadienoyl-CoA | cytosol | 4.2.1.134 | HACD3 or HIGD2A or HACD1 or HACD4 or HACD2 | 10970790
MAR02338 | H+ + NADPH + trans,cis-2,17-hexacosadienoyl-CoA -> hexacosenoyl-CoA + NADP+ | cytosol | 1.3.1.93 | TECR or TECRL | 10970790
MAR02342 | cis-vaccenoyl-CoA + H+ + malonyl-CoA -> 3-oxo-13-cis-eicosenoyl-CoA + CO2 + CoA | cytosol | 2.3.1.199 | ELOVL5 or ELOVL1 or ELOVL4 or ELOVL3 or ELOVL7 or ELOVL6 or ELOVL2 | 10970790
MAR02343 | 3-oxo-13-cis-eicosenoyl-CoA + H+ + NADPH -> 3(S)-hydroxy-13-cis-eicosenoyl-CoA + NADP+ | cytosol | 1.1.1.330 | HSD17B12 | 10970790
MAR02344 | 3(S)-hydroxy-13-cis-eicosenoyl-CoA -> H2O + trans,cis-2,13-eicosadienoyl-CoA | cytosol | 4.2.1.134 | HACD3 or HIGD2A or HACD1 or HACD4 or HACD2 | 10970790
MAR02345 | H+ + NADPH + trans,cis-2,13-eicosadienoyl-CoA -> (13Z)-eicosenoyl-CoA + NADP+ | cytosol | 1.3.1.93 | TECR or TECRL | 10970790
MAR02347 | (7Z)-octadecenoyl-CoA + H+ + malonyl-CoA -> 3-oxo-9-cis-eicosenoyl-CoA + CO2 + CoA | cytosol | 2.3.1.199 | ELOVL5 or ELOVL1 or ELOVL4 or ELOVL3 or ELOVL7 or ELOVL6 or ELOVL2 | 10970790
MAR02348 | 3-oxo-9-cis-eicosenoyl-CoA + H+ + NADPH -> 3(S)-hydroxy-9-cis-eicosenoyl-CoA + NADP+ | cytosol | 1.1.1.330 | HSD17B12 | 10970790
MAR02349 | 3(S)-hydroxy-9-cis-eicosenoyl-CoA -> H2O + trans,cis-2,9-eicosadienoyl-CoA | cytosol | 4.2.1.134 | HACD3 or HIGD2A or HACD1 or HACD4 or HACD2 | 10970790
MAR02350 | H+ + NADPH + trans,cis-2,9-eicosadienoyl-CoA -> 9-eicosenoyl-CoA + NADP+ | cytosol | 1.3.1.93 | TECR or TECRL | 10970790
MAR02353 | 9-eicosenoyl-CoA + H+ + malonyl-CoA -> 3-oxo-11cis-docosenoyl-CoA + CO2 + CoA | cytosol | 2.3.1.199 | ELOVL5 or ELOVL1 or ELOVL4 or ELOVL3 or ELOVL7 or ELOVL6 or ELOVL2 | 10970790
MAR02354 | 3-oxo-11cis-docosenoyl-CoA + H+ + NADPH -> 3(S)-hydroxy-11-cis-docosenoyl-CoA + NADP+ | cytosol | 1.1.1.330 | HSD17B12 | 10970790
MAR02355 | 3(S)-hydroxy-11-cis-docosenoyl-CoA -> H2O + trans,cis-2,11-docosadienoyl-CoA | cytosol | 4.2.1.134 | HACD3 or HIGD2A or HACD1 or HACD4 or HACD2 | 10970790
MAR02356 | H+ + NADPH + trans,cis-2,11-docosadienoyl-CoA -> (11Z)-docosenoyl-CoA + NADP+ | cytosol | 1.3.1.93 | TECR or TECRL | 10970790
MAR02361 | (6Z,9Z)-octadecadienoyl-CoA + H+ + malonyl-CoA -> 3-oxo-eicosadienoyl-CoA + CO2 + CoA | cytosol | 2.3.1.199 | ELOVL5 or ELOVL1 or ELOVL4 or ELOVL3 or ELOVL7 or ELOVL6 or ELOVL2 | 10970790
MAR02362 | 3-oxo-eicosadienoyl-CoA + H+ + NADPH -> 3(S)-hydroxy-3-oxo-eicosadienoyl-CoA + NADP+ | cytosol | 1.1.1.330 | HSD17B12 | 10970790
MAR02363 | 3(S)-hydroxy-3-oxo-eicosadienoyl-CoA -> H2O + trans,cis-2,8,11-eicosatrienoyl-CoA | cytosol | 4.2.1.134 | HACD3 or HIGD2A or HACD1 or HACD4 or HACD2 | 10970790
MAR02364 | H+ + NADPH + trans,cis-2,8,11-eicosatrienoyl-CoA -> (8Z,11Z)-eicosadienoyl-CoA + NADP+ | cytosol | 1.3.1.93 | TECR or TECRL | 10970790

Genes: ELOVL5, ELOVL1, ELOVL4, ELOVL3, ELOVL7, ELOVL6, ELOVL2, HSD17B12, HACD3, HIGD2A, HACD1, HACD4, HACD2, TECR, TECRL